Nitrogen metabolism in Saccharomyces cerevisiae S288C
Subsystem of S. cerevisiae genome-scale model (behzadk/ParaGEM), a genome-scale metabolic model of Saccharomyces cerevisiae S288C. It holds 3 reactions and 4 genes.

1. Probable hydrolase NIT2, EC 3.5.-.-
   indole-3-acetonitrile_C10H8N2 → NH3_H3N + indoleacetate_C10H9NO2  (cytoplasm)
   Genes: NIT1 or NIT2 or NIT3

2. Urea carboxylase, EC 6.3.4.6
   ATP_C10H16N5O13P3 + CO2_CO2 + urea_CH4N2O ⇌ ADP_C10H15N5O10P2 + phosphate_H3O4P + urea-1-carboxylate_C2H4N2O3  (cytoplasm)
   Genes: DUR12

3. Allophanate hydrolase, EC 3.5.1.54
   urea-1-carboxylate_C2H4N2O3 → 2 CO2_CO2 + 2 NH3_H3N  (cytoplasm)
   Genes: DUR12